Cardiolipin Biosynthesis CL(18:1(9Z)/18:0/18:2(9Z,12Z)/22:5(7Z,10Z,13Z,16Z,19Z)) (SMP0214473)

Organism: Homo sapiens
Category: Metabolite Pathway / Metabolic

Summary
Cardiolipin (CL) is an important component of the inner mitochondrial membrane where it constitutes about 20% of the total lipid composition. It is essential for the optimal function of numerous enzymes that are involved in mitochondrial energy metabolism (Wikipedia). Cardiolipin biosynthesis occurs mainly in the mitochondria, but there also exists an alternative synthesis route for CDP-diacylglycerol that takes place in the endoplasmic reticulum. This second route may supplement this pathway. All membrane-localized enzymes are coloured dark green in the image. First, dihydroxyacetone phosphate (or glycerone phosphate) from glycolysis is used by the cytosolic enzyme glycerol-3-phosphate dehydrogenase [NAD(+)] to synthesize sn-glycerol 3-phosphate. Second, the mitochondrial outer membrane enzyme glycerol-3-phosphate acyltransferase esterifies an acyl-group to the sn-1 position of sn-glycerol 3-phosphate to form 1-acyl-sn-glycerol 3-phosphate (lysophosphatidic acid or LPA). Third, the enzyme 1-acyl-sn-glycerol-3-phosphate acyltransferase converts LPA into phosphatidic acid (PA or 1,2-diacyl-sn-glycerol 3-phosphate) by esterifying an acyl-group to the sn-2 position of the glycerol backbone. PA is then transferred to the inner mitochondrial membrane to continue cardiolipin synthesis. Fourth, magnesium-dependent phosphatidate cytidylyltransferase catalyzes the conversion of PA into CDP-diacylglycerol. Fifth, CDP-diacylglycerol--glycerol-3-phosphate 3-phosphatidyltransferase synthesizes phosphatidylglycerophosphate (PGP). Sixth, phosphatidylglycerophosphatase and protein-tyrosine phosphatase dephosphorylates PGP to form phosphatidylglycerol (PG). Last, cardiolipin synthase catalyzes the synthesis of cardiolipin by transferring a phosphatidyl group from a second CDP-diacylglycerol to PG. It requires a divalent metal cation cofactor.

Reactions among these elements
1. Dihydroxyacetone phosphate + NADH => Glycerol 3-phosphate + NAD; catalysed by Glycerol-3-phosphate dehydrogenase [NAD(+)], cytoplasmic (GPD1)
2. Oleoyl-CoA + Glycerol 3-phosphate => Coenzyme A + LysoPA(18:1(9Z)/0:0); catalysed by Glycerol-3-phosphate acyltransferase (GPAM), glycerol-3-phosphate acyltransferase
3. LysoPA(18:1(9Z)/0:0) + Stearoyl-CoA => PA(18:1(9Z)/18:0) + Coenzyme A; catalysed by 1-Acyl-sn-glycerol-3-phosphate acyltransferase epsilon (AGPAT5)
4. Cytidine triphosphate + PA(18:1(9Z)/18:0) => Pyrophosphate + CDP-DG(18:1(9Z)/18:0); catalysed by Phosphatidate cytidylyltransferase 2 (CDS2)
5. CDP-DG(18:1(9Z)/18:0) + Glycerol 3-phosphate => PGP(18:1(9Z)/18:0) + Cytidine monophosphate; catalysed by CDP-diacylglycerol--glycerol-3-phosphate 3-phosphatidyltransferase, mitochondrial (PGS1)

Proteins
Glycerol-3-phosphate dehydrogenase [NAD(+)], cytoplasmic (GPD1, P21695); 1-Acyl-sn-glycerol-3-phosphate acyltransferase epsilon (AGPAT5, Q9NUQ2); Phosphatidate cytidylyltransferase 2 (CDS2, O95674); CDP-diacylglycerol--glycerol-3-phosphate 3-phosphatidyltransferase, mitochondrial (PGS1, Q32NB8); Phosphatidylglycerophosphatase and protein-tyrosine phosphatase 1 (PTPMT1, Q8WUK0); Cardiolipin synthase (CRLS1, Q9UJA2); Glycerol-3-phosphate acyltransferase

Genes in the diagram
GPAM

Metabolites
CDP-DG(18:1(9Z)/18:0); CDP-DG(18:2(9Z,12Z)/22:5(7Z,10Z,13Z,16Z,19Z)); Coenzyme A; Cytidine monophosphate; Cytidine triphosphate; Dihydroxyacetone phosphate; Glycerol 3-phosphate; Hydrogen Ion; LysoPA(18:1(9Z)/0:0); NAD; NADH; Oleoyl-CoA; PA(18:1(9Z)/18:0); PG(16:0/16:0); PGP(18:1(9Z)/18:0); Phosphate; Pyrophosphate; Stearoyl-CoA; Water

References
PMID 16678169, PMID 21173190, PMID 22409430, PMID 16460752, PMID 24549054, PMID 7772607, PMID 14702039, PMID 17974005